B_bin.2 (SizheQiu/OralMicroIX): Alternate Carbon Metabolism
Organism: an organism or community that the file does not name
26 reactions and 14 genes.
The model file names no subsystems; reactions are grouped by the subsystem or pathway that their identifiers have in BiGG, VMH, KEGG or MetaCyc, so a group may be only a fragment of its pathway.

- 3-Hydroxypropanal + H+ + NADPH <=> 1,3-Propanediol + NADP+ in the cytosol. 1,3-propanediol dehydrogenase, encoded by k141_3613162_length_8110_cov_10_0000_6.
- D-Ribulose 5-phosphate <=> D-Arabinose 5-phosphate in the cytosol. Arabinose-5-phosphate isomerase (EC 5.3.1.13), no gene assigned.
- D-Glyceraldehyde + H+ + NADH <=> Glycerol + NAD+ in the cytosol. Alcohol dehydrogenase (glycerol) (EC 1.1.1.21, 1.1.1.72), encoded by k141_3706240_length_15513_cov_9_0000_15.
- ATP + Glycerol => ADP + Glycerol 3-phosphate + H+ in the cytosol. Glycerol kinase (EC 2.7.1.30), encoded by k141_1954586_length_19001_cov_8_9236_8.
- Glycerol 3-phosphate + NADP+ <=> Dihydroxyacetone phosphate + H+ + NADPH in the cytosol. Glycerol-3-phosphate dehydrogenase (NADP) (EC 1.1.1.94), encoded by k141_1197126_length_19099_cov_11_0000_8.
- D-Tagatose 1,6-biphosphate <=> Dihydroxyacetone phosphate + Glyceraldehyde 3-phosphate in the cytosol. Tagatose-bisphosphate aldolase (EC 4.1.2.40), no gene assigned.
- Butanol + NAD+ <=> Butanal + H+ + NADH in the cytosol. Alcohol dehydrogenase (butanol) (EC 1.1.1.-), encoded by k141_3706240_length_15513_cov_9_0000_15.
- Butanal + H2O + NAD+ => Butyrate (n-C4:0) + 2 H+ + NADH in the cytosol. Aldehyde dehydrogenase (butanal, NAD), no gene assigned.
- H2O + NADP+ + Propanal => 2 H+ + NADPH + Propionate (n-C3:0) in the cytosol. Aldehyde dehydrogenase (propanal, NADP), encoded by k141_3613162_length_8110_cov_10_0000_6.
- ADP + Propanoyl phosphate <=> ATP + Propionate (n-C3:0) in the cytosol. Propionate kinase (EC 2.7.2.15), encoded by k141_2612105_length_20259_cov_10_0000_18.
- D-Fructose 1-phosphate + H2O => D-Fructose + Phosphate in the cytosol. D-fructose 1-phosphate phosphatase, encoded by k141_1048268_length_102971_cov_9_9961_12.
- Glycolate + Menaquinone 8 => Glyoxylate + Menaquinol 8 in the cytosol. Glycolate oxidase, no gene assigned.
- H+ + Hydroxypyruvate + NADH => (R)-Glycerate + NAD+ in the cytosol. Hydroxypyruvate reductase (NADH) (EC 1.1.1.26, 1.1.1.29, 1.1.1.81), encoded by k141_396080_length_38304_cov_9_9327_24 or k141_961483_length_12594_cov_8_0000_9.
- H2O + L-Lactaldehyde + NAD+ => 2 H+ + L-Lactate + NADH in the cytosol. Lactaldehyde dehydrogenase (EC 1.2.1.22), encoded by k141_2898333_length_13424_cov_8_6977_10.
- 3-Methylbutanoic acid + Succinyl-CoA <=> Isovaleryl-CoA + Succinate in the cytosol. 3-oxoacid CoA-transferase (Succinyl-CoA: 3-methylbutanoate), encoded by k141_2906719_length_37911_cov_9_9531_9.
- D-Glucose 1-phosphate <=> D-Glucose 6-phosphate in the cytosol. Phosphoglucomutase (EC 5.4.2.2, 5.4.2.5, 5.4.2.8), encoded by k141_1528253_length_17532_cov_8_0000_2.
- D-Mannose 1-phosphate <=> D-Mannose 6-phosphate in the cytosol. Phosphomannomutase (EC 5.4.2.8), encoded by k141_3003755_length_39704_cov_10_9418_6.
- H2O + D-Mannose 6-phosphate => D-Mannose + Phosphate in the cytosol. Mannose 6-phosphate phosphatase, encoded by k141_1048268_length_102971_cov_9_9961_12.
- ATP + D-Mannose => ADP + H+ + D-Mannose 6-phosphate in the cytosol. Hexokinase (D-mannose:ATP) (EC 2.7.1.1, 2.7.1.7), no gene assigned.
- Alpha-D-Ribose 1-phosphate <=> Alpha-D-Ribose 5-phosphate in the cytosol. Phosphopentomutase (EC 5.4.2.2, 5.4.2.7), encoded by k141_1048268_length_102971_cov_9_9961_65.
- H2O + Alpha-D-Ribose 5-phosphate => Phosphate + D-Ribose in the cytosol. Ribose 5-phosphate phosphatase, encoded by k141_1048268_length_102971_cov_9_9961_12.
- 2-Deoxy-D-ribose 1-phosphate <=> 2-Deoxy-D-ribose 5-phosphate in the cytosol. Phosphopentomutase 2 (deoxyribose) (EC 5.4.2.7), encoded by k141_1048268_length_102971_cov_9_9961_65.
- 2-Deoxy-D-ribose 5-phosphate => Acetaldehyde + Glyceraldehyde 3-phosphate in the cytosol. Deoxyribose-phosphate aldolase (EC 4.1.2.4), no gene assigned.
- Acetaldehyde + H2O + NAD+ => Acetate + 2 H+ + NADH in the cytosol. Aldehyde dehydrogenase (acetaldehyde, NAD) (EC 1.2.1.3, 1.2.1.5), encoded by k141_2898333_length_13424_cov_8_6977_10.
- Acetaldehyde + H2O + NADP+ => Acetate + 2 H+ + NADPH in the cytosol. Aldehyde dehydrogenase (acetaldehyde, NADP) (EC 1.2.1.-, 1.2.1.4, 1.2.1.5), encoded by k141_3613162_length_8110_cov_10_0000_6.
- Phosphate + Propanoyl-CoA => CoA + Propanoyl phosphate in the cytosol. Phosphate acetyltransferase (EC 2.3.1.222, 2.3.1.8), encoded by k141_3613162_length_8110_cov_10_0000_7.

Genes: k141_3613162_length_8110_cov_10_0000_6, k141_3706240_length_15513_cov_9_0000_15, k141_2898333_length_13424_cov_8_6977_10, k141_1048268_length_102971_cov_9_9961_12, k141_1197126_length_19099_cov_11_0000_8, k141_1954586_length_19001_cov_8_9236_8, k141_396080_length_38304_cov_9_9327_24, k141_961483_length_12594_cov_8_0000_9, k141_2906719_length_37911_cov_9_9531_9, k141_1528253_length_17532_cov_8_0000_2, k141_3003755_length_39704_cov_10_9418_6, k141_2612105_length_20259_cov_10_0000_18, k141_1048268_length_102971_cov_9_9961_65, k141_3613162_length_8110_cov_10_0000_7